syneco_glucose_bofdat (SBGlab/GEM-Synechococcus-elongatus-PCC-7942-iMS837): Inorganic Ion Transport and Metabolism
Organism: Synechococcus elongatus PCC 7942 = FACHB-805
8 reactions and 29 genes.
The model file names no subsystems; reactions are grouped by the subsystem or pathway that their identifiers have in BiGG, VMH, KEGG or MetaCyc, so a group may be only a fragment of its pathway.

1. Cobalt II transport via ABC system periplasm I
   ATP [cytosol] + Cobalt ion [periplasm] + H2O [cytosol] → ADP [cytosol] + Cobalt ion [cytosol] + H+ [cytosol] + Orthophosphate [cytosol]
   Genes: Synpcc7942_2341 and Synpcc7942_0560 and Synpcc7942_1639

2. Sulfate transport via ABC system (periplasm), EC 3.6.3.25
   ATP [cytosol] + H2O [cytosol] + Sulfate [periplasm] → ADP [cytosol] + H+ [cytosol] + Orthophosphate [cytosol] + Sulfate [cytosol]
   Genes: (Synpcc7942_1680 and Synpcc7942_1681 and Synpcc7942_1682 and Synpcc7942_1722) or (Synpcc7942_1685 and Synpcc7942_1686 and Synpcc7942_1687 and Synpcc7942_1688)

3. O2 transport via diffusion (periplasm)
   Oxygen [periplasm] ⇌ Oxygen [cytosol]

4. Ammonia reversible transport (periplasm)
   ammonium ion [periplasm] → ammonium ion [cytosol]
   Genes: Synpcc7942_0442 or Synpcc7942_2279

5. Magnesium (Mg+2) ABC transporter (uptake, periplasm), EC 3.6.3.2
   ATP [cytosol] + H2O [cytosol] + Magnesium [periplasm] → ADP [cytosol] + H+ [cytosol] + Magnesium [cytosol] + Orthophosphate [cytosol]
   Genes: Synpcc7942_1269

6. Potassium ABC transporter (periplasm), EC 3.6.3.10, 3.6.3.12
   ATP [cytosol] + H2O [cytosol] + Potassium [periplasm] → ADP [cytosol] + H+ [cytosol] + Potassium [cytosol] + Orthophosphate [cytosol]
   Genes: Synpcc7942_1668 and Synpcc7942_1669 and Synpcc7942_1671 and Synpcc7942_1729

7. Iron (III) transport via ABC system (periplasm to cytoplasm), EC 3.6.3.30
   ATP [cytosol] + Fe3+ [periplasm] + H2O [cytosol] → ADP [cytosol] + Fe3+ [cytosol] + H+ [cytosol] + Orthophosphate [cytosol]
   Genes: (Synpcc7942_1409 and Synpcc7942_1407 and Synpcc7942_1406 and Synpcc7942_1408) or (Synpcc7942_2175 and Synpcc7942_1407 and Synpcc7942_1406 and Synpcc7942_1408)

8. Phosphate transport via ABC system (uptake, periplasm), EC 3.6.3.27
   ATP [cytosol] + H2O [cytosol] + Orthophosphate [periplasm] → ADP [cytosol] + H+ [cytosol] + 2 Orthophosphate [cytosol]
   Genes: (Synpcc7942_2444 or Synpcc7942_2445) and Synpcc7942_2443 and Synpcc7942_2442 and (Synpcc7942_1450 or Synpcc7942_2441)